Purine catabolism in Blautia producta DSM 2950
Subsystem of AGORA 1.03 Blautia producta DSM 2950, a genome-scale metabolic model of Blautia producta DSM 2950. It holds 12 reactions and 22 genes.

1. 5aizc decarboxylase
   5-amino-1-(5-phospho-D-ribosyl)imidazole-4-carboxylate + H+ → 5-amino-1-(5-phospho-D-ribosyl)imidazole + CO2  (cytosol)
   Genes: g.29565.CDS.658

2. Adenosine Deaminase, EC 3.5.4.4
   Adenosine + H2O + H+ → Inosine + Ammonium  (cytosol)
   Genes: g.29565.CDS.1558 or g.29565.CDS.5458

3. Purine-Nucleoside Phosphorylase (Inosine), EC 2.4.2.1, 2.4.2.15
   Inosine + phosphate ⇌ Hypoxanthine + alpha-D-Ribose 1-phosphate  (cytosol)
   Genes: g.29565.CDS.1405 or g.29565.CDS.5118

4. Purine-Nucleoside Phosphorylase (Deoxyinosine), EC 2.4.2.1, 2.4.2.4
   Deoxyinosine + phosphate ⇌ 2-Deoxy-D-ribose 1-phosphate + Hypoxanthine  (cytosol)
   Genes: g.29565.CDS.1405 or g.29565.CDS.5118

5. Purine-Nucleoside Phosphorylase (Deoxyadenosine), EC 2.4.2.1
   2-deoxyadenosine + phosphate ⇌ 2-Deoxy-D-ribose 1-phosphate + Adenine  (cytosol)
   Genes: g.29565.CDS.1405 or g.29565.CDS.5118

6. Purine-Nucleoside Phosphorylase (Deoxyguanosine), EC 2.4.2.1, 2.4.2.4
   Deoxyguanosine + phosphate ⇌ 2-Deoxy-D-ribose 1-phosphate + Guanine  (cytosol)
   Genes: g.29565.CDS.1405 or g.29565.CDS.5118

7. Guanine Deaminase, EC 3.5.4.3
   Guanine + H2O + H+ → Ammonium + Xanthine  (cytosol)
   Genes: g.29565.CDS.4256

8. xanthine phosphoribosyltransferase, EC 2.4.2.22, 2.4.2.8
   5-Phospho-alpha-D-ribose 1-diphosphate + Xanthine → Diphosphate + Xanthosine 5-phosphate  (cytosol)
   Genes: g.29565.CDS.5146 or g.29565.CDS.5454

9. Xanthine:NAD+ Oxidoreductase
   H2O + NAD+ + Xanthine → H+ + NADH + Urate  (cytosol)
   Genes: (g.29565.CDS.4279 or g.29565.CDS.853) and (g.29565.CDS.4016 or g.29565.CDS.5291 or g.29565.CDS.4561 or g.29565.CDS.5772 or g.29565.CDS.613) and (g.29565.CDS.5187 or g.29565.CDS.5291 or g.29565.CDS.194 or g.29565.CDS.4106)

10. Purine-Nucleoside Phosphorylase (Guanosine), EC 2.4.2.1, 2.4.2.15
   Guanosine + phosphate ⇌ Guanine + alpha-D-Ribose 1-phosphate  (cytosol)
   Genes: g.29565.CDS.1405 or g.29565.CDS.5118

11. adenosine hydrolase, EC 3.2.2.1, 3.2.2.7, 3.2.2.8
   Adenosine + H2O → Adenine + D-ribose  (cytosol)
   Genes: g.29565.CDS.863 or g.29565.CDS.917

12. 5-Nucleotidase (IMP), EC 3.1.3.5, 3.1.3.99
   H2O + IMP → Inosine + phosphate  (cytosol)
   Genes: g.29565.CDS.3865 or g.29565.CDS.5867

Genes: g.29565.CDS.658, g.29565.CDS.1558, g.29565.CDS.5458, g.29565.CDS.863, g.29565.CDS.917, g.29565.CDS.4256, g.29565.CDS.3865, g.29565.CDS.5867, g.29565.CDS.1405, g.29565.CDS.5118, g.29565.CDS.5146, g.29565.CDS.5454, g.29565.CDS.4279, g.29565.CDS.853, g.29565.CDS.4016, g.29565.CDS.5291, g.29565.CDS.4561, g.29565.CDS.5772, g.29565.CDS.613, g.29565.CDS.5187, g.29565.CDS.194, g.29565.CDS.4106